Pathway: 2-Oxocarboxylic acid metabolism - Leuconostoc gelidum JB7
KEGG pathway lge01210
Organism: Leuconostoc gelidum JB7 (Prokaryotes > Bacteria > Bacilli > Leuconostoc)
Derived from the reference map by orthology, which does not show that the pathway is active here.
Class: Pathway map

2-Oxocarboxylic acids, also called 2-oxo acids and alpha-keto acids, are the most elementary set of metabolites that includes pyruvate (2-oxopropanoate), 2-oxobutanoate, oxaloacetate (2-oxosuccinate) and 2-oxoglutarate. This diagram illustrates the architecture of chain extension and modification reaction modules for 2-oxocarboxylic acids. The chain extension module RM001 is a tricarboxylic pathway where acetyl-CoA derived carbon is used to extend the chain length by one. The chain modification modules RM002 (including RM032) and RM033, together with a reductive amination step (RC00006 or RC00036), generate basic and branched-chain amino acids, respectively. The modification module RM030 is used in the biosynthesis of glucosinolates, a class of plant secondary metabolites, for conversion to oxime followed by addition of thio-glucose moiety. Furthermore, the chain extension from 2-oxoadipate to 2-oxosuberate is followed by coenzyme B biosynthesis in methonogenic archaea.

## Ornithine biosynthesis, glutamate => ornithine (module M00028, complete in this genome)
1) L-Glutamate => N-Acetyl-L-glutamate. Acetyl-CoA + L-Glutamate <=> CoA + N-Acetyl-L-glutamate (R00259, EC 2.3.1.1). Catalysed by glutamate N-acetyltransferase / amino-acid N-acetyltransferase: C269_08840.
2) N-Acetyl-L-glutamate => N-Acetyl-L-glutamate 5-phosphate. ATP + N-Acetyl-L-glutamate <=> ADP + N-Acetyl-L-glutamate 5-phosphate (R02649, EC 2.7.2.8). Catalysed by acetylglutamate kinase: C269_08845.
3) N-Acetyl-L-glutamate 5-phosphate => N-Acetyl-L-glutamate 5-semialdehyde. N-Acetyl-L-glutamate 5-semialdehyde + Orthophosphate + NADP+ <=> N-Acetyl-L-glutamate 5-phosphate + NADPH + H+ (R03443, EC 1.2.1.38). Catalysed by N-acetyl-gamma-glutamyl-phosphate reductase: argC (C269_08835).
4) N-Acetyl-L-glutamate 5-semialdehyde => N-Acetylornithine. N-Acetylornithine + 2-Oxoglutarate <=> N-Acetyl-L-glutamate 5-semialdehyde + L-Glutamate (R02283, EC 2.6.1.11). Catalysed by acetylornithine/N-succinyldiaminopimelate aminotransferase: C269_08850.
5) N-Acetylornithine => L-Ornithine. N-Acetylornithine + L-Glutamate <=> L-Ornithine + N-Acetyl-L-glutamate (R02282, EC 2.3.1.35). Catalysed by glutamate N-acetyltransferase / amino-acid N-acetyltransferase: C269_08840.

## Leucine biosynthesis, 2-oxoisovalerate => 2-oxoisocaproate (module M00432, complete in this genome)
1) 3-Methyl-2-oxobutanoic acid + Acetyl-CoA => alpha-Isopropylmalate. alpha-Isopropylmalate + CoA <=> Acetyl-CoA + 3-Methyl-2-oxobutanoic acid + H2O (R01213, EC 2.3.3.13). Catalysed by 2-isopropylmalate synthase: C269_01220.
2) alpha-Isopropylmalate => (2R,3S)-3-Isopropylmalate. alpha-Isopropylmalate <=> 2-Isopropylmaleate + H2O (R03968, EC 4.2.1.33). Catalysed by 3-isopropylmalate/(R)-2-methylmalate dehydratase large subunit: C269_01230; 3-isopropylmalate/(R)-2-methylmalate dehydratase small subunit: C269_01235. Then: (2R,3S)-3-Isopropylmalate <=> 2-Isopropylmaleate + H2O (R04001, EC 4.2.1.33). Catalysed by 3-isopropylmalate/(R)-2-methylmalate dehydratase large subunit: C269_01230; 3-isopropylmalate/(R)-2-methylmalate dehydratase small subunit: C269_01235.
3) (2R,3S)-3-Isopropylmalate => 4-Methyl-2-oxopentanoate. (2R,3S)-3-Isopropylmalate + NAD+ <=> (2S)-2-Isopropyl-3-oxosuccinate + NADH + H+ (R04426, EC 1.1.1.85). Catalysed by 3-isopropylmalate dehydrogenase: C269_01225. Then: 4-Methyl-2-oxopentanoate + CO2 <=> (2S)-2-Isopropyl-3-oxosuccinate (R01652). Non-enzymatic.

## Isoleucine biosynthesis, pyruvate => 2-oxobutanoate (module M00535, partly present)
1) Pyruvate => (R)-2-Methylmalate. Reaction R07399. No gene is listed for this step.
2) (R)-2-Methylmalate => 2-Methylmaleate. (R)-2-Methylmalate <=> 2-Methylmaleate + H2O (R03896, EC 4.2.1.35). Catalysed by 3-isopropylmalate/(R)-2-methylmalate dehydratase large subunit: C269_01230; 3-isopropylmalate/(R)-2-methylmalate dehydratase small subunit: C269_01235.
3) 2-Methylmaleate => D-erythro-3-Methylmalate. 2-Methylmaleate + H2O <=> D-erythro-3-Methylmalate (R03898, EC 4.2.1.35). Catalysed by 3-isopropylmalate/(R)-2-methylmalate dehydratase large subunit: C269_01230; 3-isopropylmalate/(R)-2-methylmalate dehydratase small subunit: C269_01235.
4) D-erythro-3-Methylmalate => 2-Oxobutanoate. 2-Oxobutanoate + CO2 + NADH + H+ <=> D-erythro-3-Methylmalate + NAD+ (R00994, EC 1.1.1.85). Catalysed by 3-isopropylmalate dehydrogenase: C269_01225.

## Further reactions
Pyruvate => (S)-2-Acetolactate. (S)-2-Acetolactate + CO2 <=> 2 Pyruvate (R00226, EC 2.2.1.6). Catalysed by acetolactate synthase I/II/III large subunit: C269_02595.
3-Methyl-2-oxobutanoic acid <=> L-Valine. L-Valine + 2-Oxoglutarate <=> 3-Methyl-2-oxobutanoic acid + L-Glutamate (R01214, EC 2.6.1.42). Catalysed by branched-chain amino acid aminotransferase: C269_04185.
2-Oxobutanoate => (S)-2-Aceto-2-hydroxybutanoate. Pyruvate + 2-Oxobutanoate <=> (S)-2-Aceto-2-hydroxybutanoate + CO2 (R08648, EC 2.2.1.6). Catalysed by acetolactate synthase I/II/III large subunit: C269_02595.
(S)-3-Methyl-2-oxopentanoic acid <=> L-Isoleucine. L-Isoleucine + 2-Oxoglutarate <=> (S)-3-Methyl-2-oxopentanoic acid + L-Glutamate (R02199, EC 2.6.1.42). Catalysed by branched-chain amino acid aminotransferase: C269_04185.
L-Aspartate => 4-Phospho-L-aspartate. ATP + L-Aspartate <=> ADP + 4-Phospho-L-aspartate (R00480, EC 2.7.2.4). Catalysed by aspartate kinase: C269_05430.
4-Phospho-L-aspartate => L-Aspartate 4-semialdehyde. L-Aspartate 4-semialdehyde + Orthophosphate + NADP+ <=> 4-Phospho-L-aspartate + NADPH + H+ (R02291, EC 1.2.1.11). Catalysed by aspartate-semialdehyde dehydrogenase: C269_01045.
2-Oxoglutarate => Succinyl-CoA. 2-Oxoglutarate + CoA + NAD+ <=> Succinyl-CoA + CO2 + NADH + H+ (R08549, EC 1.2.1.105). Catalysed by dihydrolipoyl dehydrogenase: C269_06880.
2-Oxoadipate => Glutaryl-CoA. 2-Oxoadipate + CoA + NAD+ <=> Glutaryl-CoA + CO2 + NADH + H+ (R01933, EC 1.2.1.-). Catalysed by dihydrolipoyl dehydrogenase: C269_06880.
2-Oxoadipate <=> L-2-Aminoadipate. L-2-Aminoadipate + 2-Oxoglutarate <=> 2-Oxoadipate + L-Glutamate (R01939, EC 2.6.1.39). Catalysed by 2-aminoadipate transaminase: C269_00235.
Pyruvate => Acetyl-CoA. Pyruvate + CoA + NAD+ <=> Acetyl-CoA + CO2 + NADH + H+ (R00209, EC 1.2.1.104). Catalysed by pyruvate dehydrogenase E1 component subunit alpha: C269_06895; pyruvate dehydrogenase E1 component subunit beta: C269_06890; dihydrolipoyl dehydrogenase: C269_06880; pyruvate dehydrogenase E2 component (dihydrolipoyllysine-residue acetyltransferase): C269_06885.
(S)-2-Acetolactate => (R)-Acetoin. (S)-2-Acetolactate <=> (R)-Acetoin + CO2 (R02948, EC 4.1.1.5). Catalysed by acetolactate decarboxylase: C269_06725.
3-Methyl-2-oxobutanoic acid => 2-Methylpropanoyl-CoA. 3-Methyl-2-oxobutanoic acid + CoA + NAD+ <=> 2-Methylpropanoyl-CoA + CO2 + NADH + H+ (R01210, EC 1.2.1.25). Catalysed by dihydrolipoyl dehydrogenase: C269_06880.
2-Oxobutanoate <=> (S)-2-Aminobutanoate. (S)-2-Aminobutanoate + 2-Oxoglutarate <=> 2-Oxobutanoate + L-Glutamate (R10991, EC 2.6.1.42). Catalysed by branched-chain amino acid aminotransferase: C269_04185.
(S)-3-Methyl-2-oxopentanoic acid => (S)-2-Methylbutanoyl-CoA. (S)-3-Methyl-2-oxopentanoic acid + CoA + NAD+ <=> (S)-2-Methylbutanoyl-CoA + CO2 + NADH + H+ (R03171, EC 1.2.1.25). Catalysed by dihydrolipoyl dehydrogenase: C269_06880.
alpha-Isopropylmalate => (2R,3S)-3-Isopropylmalate. (2R,3S)-3-Isopropylmalate <=> alpha-Isopropylmalate (R10170, EC 4.2.1.33). Catalysed by 3-isopropylmalate/(R)-2-methylmalate dehydratase large subunit: C269_01230; 3-isopropylmalate/(R)-2-methylmalate dehydratase small subunit: C269_01235.
(2R,3S)-3-Isopropylmalate => 4-Methyl-2-oxopentanoate. (2R,3S)-3-Isopropylmalate + NAD+ <=> 4-Methyl-2-oxopentanoate + CO2 + NADH + H+ (R10052, EC 1.1.1.85). Catalysed by 3-isopropylmalate dehydrogenase: C269_01225.
4-Methyl-2-oxopentanoate <=> L-Leucine. L-Leucine + 2-Oxoglutarate <=> 4-Methyl-2-oxopentanoate + L-Glutamate (R01090, EC 2.6.1.42). Catalysed by branched-chain amino acid aminotransferase: C269_04185.
4-Methyl-2-oxopentanoate => 3-Methylbutanoyl-CoA. 4-Methyl-2-oxopentanoate + CoA + NAD+ <=> 3-Methylbutanoyl-CoA + CO2 + NADH + H+ (R01651, EC 1.2.1.25). Catalysed by dihydrolipoyl dehydrogenase: C269_06880.
L-Alanine <=> Pyruvate. L-Alanine + Glyoxylate <=> Pyruvate + Glycine (R00369, EC 2.6.1.-). Catalysed by 2-aminoadipate transaminase: C269_00235.
2-(2'-Methylthio)ethylmalic acid <=> 3-(2'-Methylthio)ethylmalic acid (R08620, EC 4.2.1.170). Catalysed by 3-isopropylmalate/(R)-2-methylmalate dehydratase large subunit: C269_01230.
Links 2-Oxo-5-methylthiopentanoic acid and Homomethionine. 2-Oxo-5-methylthiopentanoic acid + L-Amino acid <=> Homomethionine + 2-Oxo acid (R08622, EC 2.6.1.-). Catalysed by branched-chain amino acid aminotransferase: C269_04185.
2-(3'-Methylthio)propylmalic acid <=> 3-(3'-Methylthio)propylmalic acid (R08624, EC 4.2.1.170). Catalysed by 3-isopropylmalate/(R)-2-methylmalate dehydratase large subunit: C269_01230.
Links 2-Oxo-6-methylthiohexanoic acid and Dihomomethionine. 2-Oxo-6-methylthiohexanoic acid + L-Amino acid <=> Dihomomethionine + 2-Oxo acid (R08626, EC 2.6.1.-). Catalysed by branched-chain amino acid aminotransferase: C269_04185.
2-(4'-Methylthio)butylmalic acid <=> 3-(4'-Methylthio)butylmalic acid (R08628, EC 4.2.1.170). Catalysed by 3-isopropylmalate/(R)-2-methylmalate dehydratase large subunit: C269_01230.
2-(5'-Methylthio)pentylmalic acid <=> 3-(5'-Methylthio)pentylmalic acid (R08634, EC 4.2.1.170). Catalysed by 3-isopropylmalate/(R)-2-methylmalate dehydratase large subunit: C269_01230.
2-(6'-Methylthio)hexylmalic acid <=> 3-(6'-Methylthio)hexylmalic acid (R08641, EC 4.2.1.170). Catalysed by 3-isopropylmalate/(R)-2-methylmalate dehydratase large subunit: C269_01230.
2-(7'-Methylthio)heptylmalic acid <=> 3-(7'-Methylthio)heptylmalic acid (R08645, EC 4.2.1.170). Catalysed by 3-isopropylmalate/(R)-2-methylmalate dehydratase large subunit: C269_01230.

## Modules complete in this genome
Ornithine biosynthesis, glutamate => ornithine (M00028)
Leucine biosynthesis, 2-oxoisovalerate => 2-oxoisocaproate (M00432)
Pyruvate oxidation, pyruvate => acetyl-CoA (M00307)

## Related pathways
Citrate cycle (TCA cycle); Arginine biosynthesis; Alanine, aspartate and glutamate metabolism; Glycine, serine and threonine metabolism; Cysteine and methionine metabolism; Valine, leucine and isoleucine biosynthesis; Lysine biosynthesis; Lysine degradation; Pyruvate metabolism; Propanoate metabolism; Methane metabolism
